Pathway: Quorum sensing - Rickettsia rickettsii Morgan
KEGG pathway rrm02024
Organism: Rickettsia rickettsii Morgan (Prokaryotes > Bacteria > Alphaproteobacteria > Rickettsia)
Genes are placed on KEGG's reference pathway by orthology. The organism may not use every step.
Class: Cellular Processes > Cellular community - prokaryotes

Quorum sensing (QS) is a regulatory system that allows bacteria to share information about cell density and adjust gene expression accordingly. All QS bacteria produce and release chemical signal molecules called autoinducers (AIs) that increase in concentration as a function of cell density. The most commonly studied AIs belong to one of the following three categories: acylated homoserine lactones, also referred to as AI-1, used by Gram-negative bacteria; peptide signals, used by Gram-positive bacteria; and AI-2, used by both Gram-negative and Gram-positive bacteria. QS can be divided into at least 4 steps: production of AIs by the bacterial cell; release of AIs, either actively or passively, into the surrounding environment; recognition of AIs by specific receptors; and leading to changes in gene regulation once they exceed a threshold concentration. The processes controlled by QS include virulence, competence, conjugation, antibiotic production, motility, sporulation, and biofilm formation.

Genes:
* secA (RRM_04585): preprotein translocase subunit SecA [K03070; EC 7.4.2.8]
* RRM_00620: preprotein translocase subunit SecB [K03071]
* RRM_01000: preprotein translocase subunit SecE [K03073]
* RRM_00670: preprotein translocase subunit SecG [K03075]
* secY (RRM_05135): preprotein translocase subunit SecY [K03076]
* RRM_01215: signal recognition particle [K03106; EC 3.6.5.4]
* RRM_06160: fused signal recognition particle receptor [K03110]
* RRM_04645: preprotein translocase subunit YajC [K03210]
* RRM_00475: YidC/Oxa1 family membrane protein insertase [K03217]
